A KEGG organism pathway
Organism: Haemophilus influenzae PittGG (nontypeable) (Prokaryotes > Bacteria > other Gammaproteobacteria > Haemophilus)
Derived from the reference map by orthology, which does not show that the pathway is active here.
Only part of this genome's gene assignments is listed here.

## Reactions
L-Tyrosine <=> 3-(4-Hydroxyphenyl)pyruvate. L-Tyrosine + 2-Oxoglutarate <=> 3-(4-Hydroxyphenyl)pyruvate + L-Glutamate (R00734, EC 2.6.1.1, 2.6.1.9). Catalysed by aspartate aminotransferase: CGSHiGG_10005; histidinol-phosphate aminotransferase: CGSHiGG_05595.
3,4-Dihydroxyphenylethyleneglycol <=> 3,4-Dihydroxymandelaldehyde. 3,4-Dihydroxyphenylethyleneglycol + NAD+ <=> 3,4-Dihydroxymandelaldehyde + NADH + H+ (R04880, EC 1.1.1.1). Catalysed by S-(hydroxymethyl)glutathione dehydrogenase / alcohol dehydrogenase: CGSHiGG_03525.

This pathway is Tyrosine metabolism - Haemophilus influenzae PittGG (nontypeable).
KEGG pathway hiq00350
Class: Metabolism > Amino acid metabolism
